glucosinolate biosynthesis from homomethionine in an organism or community that the file does not name
Subsystem of 370_genome (pavan-kumar-s/community_modelling), a genome-scale metabolic model of an organism or community that the file does not name. It holds 7 reactions and 5 genes.

1. L-Cysteine hydrogen-sulfide-lyase (deaminating; pyruvate-forming) (rxn00566_c0), EC 4.4.1.13, 4.4.1.6, 4.4.1.8
   H2O + L-Cysteine -> Pyruvate + H+ + NH3 + H2S  (cytosol)
   Genes: NODE_1_139128_140270 or NODE_1_439669_440952 or NODE_2_220860_222071 or NODE_2_552949_554193 or NODE_2_63834_62668

2. L-Cystine L-Cysteine-lyase (deaminating) (rxn01735_c0), EC 4.4.1.13, 4.4.1.6, 4.4.1.8
   H2O + L-Cystine <-> Pyruvate + NH3 + Thiocysteine  (cytosol)
   Genes: NODE_1_139128_140270 or NODE_1_439669_440952 or NODE_2_220860_222071 or NODE_2_552949_554193 or NODE_2_63834_62668

3. Cystathionine L-homocysteine-lyase (deaminating) (rxn00950_c0), EC 4.4.1.13, 4.4.1.6, 4.4.1.8
   H2O + Cystathionine -> Pyruvate + NH3 + Homocysteine  (cytosol)
   Genes: NODE_1_139128_140270 or NODE_1_439669_440952 or NODE_2_220860_222071 or NODE_2_552949_554193 or NODE_2_63834_62668

4. Selenocystathionine L-homocysteine-lyase (deaminating) (rxn03379_c0), EC 4.4.1.13, 4.4.1.6, 4.4.1.8
   H2O + Selenocystathionine -> Pyruvate + NH3 + Selenohomocysteine  (cytosol)
   Genes: NODE_1_139128_140270 or NODE_1_439669_440952 or NODE_2_220860_222071 or NODE_2_552949_554193 or NODE_2_63834_62668

5. S-Alkyl-L-cysteine alkylthiol-lyase (deaminating) (rxn06282_c0), EC 4.4.1.13, 4.4.1.6, 4.4.1.8
   H+ + H2O + S-Alkyl-L-cysteine -> Pyruvate + NH3 + Alkyl thiol  (cytosol)
   Genes: NODE_1_139128_140270 or NODE_1_439669_440952 or NODE_2_220860_222071 or NODE_2_552949_554193 or NODE_2_63834_62668

6. RS-CH2-CH(NH3+)COO- thiol-lyase (deaminating) (rxn06404_c0), EC 4.4.1.13, 4.4.1.6, 4.4.1.8
   H+ + H2O + S-Aryl-L-cysteine -> Pyruvate + NH3 + RSH  (cytosol)
   Genes: NODE_1_139128_140270 or NODE_1_439669_440952 or NODE_2_220860_222071 or NODE_2_552949_554193 or NODE_2_63834_62668

7. L-cystathionine L-homocysteine-lyase (deaminating; pyruvate-forming) (rxn15166_c0), EC 4.4.1.13, 4.4.1.6, 4.4.1.8
   H2O + (2R)-2-azaniumyl-4-{[(2R)-2-azaniumyl-2-carboxylatoethyl]sulfanyl}butanoate -> Pyruvate + NH3 + Homocysteine  (cytosol)
   Genes: NODE_1_139128_140270 or NODE_1_439669_440952 or NODE_2_220860_222071 or NODE_2_552949_554193 or NODE_2_63834_62668

Genes: NODE_1_139128_140270, NODE_1_439669_440952, NODE_2_220860_222071, NODE_2_552949_554193, NODE_2_63834_62668